One subsystem of Morganella_morganii_subsp_morganii_KT (opencobra/cobratoolbox), a genome-scale metabolic model of Morganella morganii: 36 reactions and 26 genes.

- CMP + 2 H+ + Plasmenylethanolamine ⇌ 1-Alkenyl-2-acylglycerol + CDP-ethanolamine(1-) in the cytosol. R07384, encoded by g.24411.CDS.3463.
- Ethanolamine → acetaldehyde + Ammonium in the cytosol. Ethanolamine ammonia-lyase (EC 4.3.1.7), encoded by g.24411.CDS.1548 or g.24411.CDS.1998 or (g.24411.CDS.2711 or g.24411.CDS.301).
- Ethanolamine + phosphate → (2-Aminoethyl)phosphonate + Hydrogen peroxide in the cytosol. Ethanolamine phosphorylase, encoded by g.24411.CDS.1220.
- Acetyl-CoA + D-Glucosamine 1-phosphate → N-Acetyl-D-glucosamine 1-phosphate + CoA + H+ in the cytosol. glucosamine-1-phosphate N-acetyltransferase (EC 2.3.1.157, 2.3.1.4), encoded by 1124991.3.peg.1745.
- ATP + Ammonium + Undecaprenyl-diphospho-N-acetylmuramoyl-(N-acetylglucosamine)-L-alanyl-D-glutamyl-L-lysyl-D-alanyl-D-alanine → ADP + H+ + phosphate + Undecaprenyl-diphospho-N-acetylmuramoyl-(N-acetylglucosamine)-L-alanyl-D-glutaminyl-L-lysyl-D-alanyl-D-alanine in the cytosol. glutamine synthetase (uaaAgld) (EC 6.3.1.2), encoded by g.24411.CDS.1144.
- Glycerol 3-phosphate + fa6coa,Iso-C16:0 CoA Isohexadecanoyl-CoA ⇌ 1-hexadecanoyl-sn-glycerol 3-phosphate + CoA in the cytosol. Hexadecanoyl(palmitoyl)-glycerol-3-phosphate O-acyltransferase, encoded by g.24411.CDS.3715 or (g.24411.CDS.1199 and g.24411.CDS.2118).
- D-Glucosamine 1-phosphate ⇌ D-Glucosamine 6-phosphate in the cytosol. phosphoglucosamine mutase (EC 5.4.2.10), encoded by 1124991.3.peg.97.
- Glycerol 3-phosphate + Stearoyl-CoA (n-C18:0CoA) → 1-octadecanoyl-sn-glycerol 3-phosphate + CoA in the cytosol. Stearoyl-glycerol-3-phosphate O-acyltransferase, encoded by g.24411.CDS.3715 or (g.24411.CDS.1199 and g.24411.CDS.2118).
- Glycerol 3-phosphate + Tetradecanoyl-CoA (n-C14:0CoA) ⇌ 1-tetradecanoyl-sn-glycerol 3-phosphate + CoA in the cytosol. Tetradecanoyl-CoA(myristoyl)-glycerol-3-phosphate O-acyltransferase, encoded by g.24411.CDS.3715 or (g.24411.CDS.1199 and g.24411.CDS.2118).
- Acetyl-CoA + dTDP-4-amino-4,6-dideoxy-D-galactose → CoA + dTDP-4-acetamido-4,6-dideoxy-D-galactose + H+ in the cytosol. dTDP-4-amino-4,6-dideoxy-D-glucose acetyltransferase (EC 2.3.1.210), encoded by g.24411.CDS.26.
- dTDP-4-dehydro-6-deoxy-alpha-D-glucose(2-) → dTDP-4-dehydro-6-deoxy-L-mannose(2-) in the cytosol. DTDP-4-Dehydrorhamnose 3, 5-Epimerase (EC 5.1.3.13), encoded by unknown gene.
- Myristoyllipoteichoic acid (n=24), linked, unsubstituted + 24 UDP-N-acetyl-alpha-D-glucosamine(2-) ⇌ 24 H+ + Myristoyllipoteichoic acid (n=24), linked, N-acetyl-D-glucosamine + 24 UDP in the cytosol. myristoyl-lipoteichoic acid synthesis (n=24), linked, N-acetylglucosamine substituted, encoded by g.24411.CDS.723.
- Palmitoyllipoteichoic acid (n=24), linked, unsubstituted + 24 UDP-N-acetyl-alpha-D-glucosamine(2-) ⇌ 24 H+ + Palmitoyllipoteichoic acid (n=24), linked, N-acetyl-D-glucosamine + 24 UDP in the cytosol. palmitoyl-lipoteichoic acid synthesis (n=24), linked, N-acetylglucosamine substituted, encoded by g.24411.CDS.723.
- Stearoyllipoteichoic acid (n=24), linked, unsubstituted + 24 UDP-N-acetyl-alpha-D-glucosamine(2-) ⇌ 24 H+ + Stearoyllipoteichoic acid (n=24), linked, N-acetyl-D-glucosamine + 24 UDP in the cytosol. stearoyl-lipoteichoic acid synthesis (n=24), linked, N-acetylglucosamine substituted, encoded by g.24411.CDS.723.
- Anteisopentadecanoyllipoteichoic acid (n=24), linked, unsubstituted + 24 UDP-N-acetyl-alpha-D-glucosamine(2-) ⇌ Anteisopentadecanoyllipoteichoic acid (n=24), linked, N-acetyl-D-glucosamine + 24 H+ + 24 UDP in the cytosol. anteisopentadecanoyl-lipoteichoic acid synthesis (n=24), linked, N-acetylglucosamine substituted, encoded by g.24411.CDS.723.
- Anteisoheptadecanoyllipoteichoic acid (n=24), linked, unsubstituted + 24 UDP-N-acetyl-alpha-D-glucosamine(2-) ⇌ Anteisoheptadecanoyllipoteichoic acid (n=24), linked, N-acetyl-D-glucosamine + 24 H+ + 24 UDP in the cytosol. anteisoheptadecanoyl-lipoteichoic acid synthesis (n=24), linked, N-acetylglucosamine substituted, encoded by g.24411.CDS.723.
- Isotetradecanoyllipoteichoic acid (n=24), linked, unsubstituted + 24 UDP-N-acetyl-alpha-D-glucosamine(2-) ⇌ 24 H+ + Isotetradecanoyllipoteichoic acid (n=24), linked, N-acetyl-D-glucosamine + 24 UDP in the cytosol. isotetradecanoyl-lipoteichoic acid synthesis (n=24), linked, N-acetylglucosamine substituted, encoded by g.24411.CDS.723.
- Isopentadecanoyllipoteichoic acid (n=24), linked, unsubstituted + 24 UDP-N-acetyl-alpha-D-glucosamine(2-) ⇌ 24 H+ + Isopentadecanoyllipoteichoic acid (n=24), linked, N-acetyl-D-glucosamine + 24 UDP in the cytosol. isopentadecanoyl-lipoteichoic acid synthesis (n=24), linked, N-acetylglucosamine substituted, encoded by g.24411.CDS.723.
- Isohexadecanoyllipoteichoic acid (n=24), linked, unsubstituted + 24 UDP-N-acetyl-alpha-D-glucosamine(2-) ⇌ 24 H+ + Isohexadecanoyllipoteichoic acid (n=24), linked, N-acetyl-D-glucosamine + 24 UDP in the cytosol. isohexadecanoyl-lipoteichoic acid synthesis (n=24), linked, N-acetylglucosamine substituted, encoded by g.24411.CDS.723.
- Isoheptadecanoyllipoteichoic acid (n=24), linked, unsubstituted + 24 UDP-N-acetyl-alpha-D-glucosamine(2-) ⇌ 24 H+ + Isoheptadecanoyllipoteichoic acid (n=24), linked, N-acetyl-D-glucosamine + 24 UDP in the cytosol. isoheptadecanoyl-lipoteichoic acid synthesis (n=24), linked, N-acetylglucosamine substituted, encoded by g.24411.CDS.723.
- H+ + NADPH + UDP-N-acetyl-3-O-(1-carboxyvinyl)-D-glucosamine → NADP+ + UDP-N-acetylmuramate in the cytosol. UDP-N-acetylenolpyruvoylglucosamine reductase (EC 1.3.1.98), encoded by g.24411.CDS.3107.
- L-alanine + ATP + UDP-N-acetylmuramate → ADP + H+ + phosphate + UDP-N-acetylmuramoyl-L-alanine in the cytosol. UDP-N-acetylmuramoyl-L-alanine synthetase (EC 6.3.2.8), encoded by g.24411.CDS.3103.
- ATP + D-Glutamate + UDP-N-acetylmuramoyl-L-alanine → ADP + H+ + phosphate + UDP-N-acetylmuramoyl-L-alanyl-D-glutamate in the cytosol. UDP-N-acetylmuramoyl-L-alanyl-D-glutamate synthetase (EC 6.3.2.9), encoded by g.24411.CDS.3210.
- meso-2,6-Diaminoheptanedioate + ATP + UDP-N-acetylmuramoyl-L-alanyl-D-glutamate → ADP + H+ + phosphate + UDP-N-acetylmuramoyl-L-alanyl-D-gamma-glutamyl-meso-2,6-diaminopimelate in the cytosol. UDP-N-acetylmuramoyl-L-alanyl-D-glutamyl-meso-2,6-diaminopimelate synthetase (EC 6.3.2.13), encoded by g.24411.CDS.3088.
- D-Alanyl-D-alanine + ATP + UDP-N-acetylmuramoyl-L-alanyl-D-gamma-glutamyl-meso-2,6-diaminopimelate → ADP + H+ + phosphate + UDP-N-acetylmuramoyl-L-alanyl-D-glutamyl-meso-2,6-diaminopimeloyl-D-alanyl-D-alanine in the cytosol. UDP-N-acetylmuramoyl-L-alanyl-D-glutamyl-meso-2,6-diaminopimeloyl-D-alanyl-D-alanine synthetase (EC 6.3.2.10), encoded by g.24411.CDS.3363.
- Undecaprenyl phosphate + UDP-N-acetylmuramoyl-L-alanyl-D-glutamyl-meso-2,6-diaminopimeloyl-D-alanyl-D-alanine → Undecaprenyl-diphospho-N-acetylmuramoyl-L-alanyl-D-glutamyl-meso-2,6-diaminopimeloyl-D-alanyl-D-alanine + UMP in the cytosol. phospho-N-acetylmuramoyl-pentapeptide-transferase (meso-2,6-diaminopimelate) (EC 2.7.8.13), encoded by g.24411.CDS.3463.
- UDP-N-acetyl-alpha-D-glucosamine(2-) + Undecaprenyl-diphospho-N-acetylmuramoyl-L-alanyl-D-glutamyl-meso-2,6-diaminopimeloyl-D-alanyl-D-alanine → H+ + Undecaprenyl-diphospho-N-acetylmuramoyl-(N-acetylglucosamine)-L-ala-D-glu-meso-2,6-diaminopimeloyl-D-ala-D-ala + UDP in the cytosol. UDP-N-acetylglucosamine-N-acetylmuramyl-(pentapeptide)pyrophosphoryl-undecaprenol N-acetylglucosamine transferase (EC 2.4.1.227), encoded by g.24411.CDS.3163.
- ATP + Ammonium + Undecaprenyl-diphospho-N-acetylmuramoyl-(N-acetylglucosamine)-L-ala-D-glu-meso-2,6-diaminopimeloyl-D-ala-D-ala → ADP + H+ + phosphate + Undecaprenyl-diphospho-N-acetylmuramoyl-(N-acetylglucosamine)-L-alanyl-D-glutaminyl-meso-2,6-diaminopimeloyl-D-alanyl-D-alanine in the cytosol. glutamine synthetase (uaagmda) (EC 6.3.1.2), encoded by g.24411.CDS.1144.
- Peptidoglycan polymer (n-1 subunits) + H+ + Undecaprenyl-diphospho-N-acetylmuramoyl-(N-acetylglucosamine)-L-ala-D-glu-meso-2,6-diaminopimeloyl-D-ala-D-ala → Peptidoglycan polymer (n subunits) + CO2 + Undecaprenyl diphosphate in the cytosol. Peptidoglycan subunit synthesis, encoded by g.24411.CDS.1497 or g.24411.CDS.3614 or g.24411.CDS.1687.
- H2O + Undecaprenyl diphosphate → H+ + phosphate + Undecaprenyl phosphate in the cytosol. undecaprenyl-diphosphatase, encoded by g.24411.CDS.1470.
- UDP-N-acetyl-alpha-D-glucosamine(2-) + Undecaprenyl phosphate → UMP + Undecaprenyl diphospho N-acetyl-glucosamine in the cytosol. UDP-N-acetylglucosamine:undecaprenylphosphate N-acetylglucosamine -1-phosphate transferase, encoded by g.24411.CDS.723.
- UDP-N-acetylmuramoyl-L-alanyl-gamma-D-glutamyl-L-lysyl-D-alanyl-D-alanine + Undecaprenyl phosphate → Undecaprenyl-diphospho-N-acetylmuramoyl-L-alanyl-gamma-D-glutamyl-L-lysyl-D-alanyl-D-alanine + UMP in the cytosol. phospho-N-acetylmuramoyl-pentapeptide-transferase (gamma-glutamate) (EC 2.7.8.13), encoded by g.24411.CDS.3463.
- Undecaprenyl-diphospho-N-acetylmuramoyl-L-alanyl-gamma-D-glutamyl-L-lysyl-D-alanyl-D-alanine + UDP-N-acetyl-alpha-D-glucosamine(2-) → H+ + Undecaprenyl-diphospho-N-acetylmuramoyl-(N-acetylglucosamine)-L-alanyl-gamma-D-glutamyl-L-lysyl-D-alanyl-D-alanine + UDP in the cytosol. UDP-N-acetylglucosamine-N-acetylmuramyl-(pentapeptide)pyrophosphoryl-undecaprenol N-acetylglucosamine transferase (EC 2.4.1.227), encoded by g.24411.CDS.3163.
- ATP + Ammonium + Undecaprenyl-diphospho-N-acetylmuramoyl-(N-acetylglucosamine)-L-alanyl-gamma-D-glutamyl-L-lysyl-D-alanyl-D-alanine → ADP + H+ + phosphate + Undecaprenyl-diphospho-N-acetylmuramoyl-(N-acetylglucosamine)-L-alanyl-D-isoglutaminyl-L-lysyl-D-alanyl-D-alanine in the cytosol. glutamine synthetase (uaaGgla) (EC 6.3.1.2, 6.3.5.-), encoded by g.24411.CDS.1144.
- Farnesyl diphosphate + 8 Isopentenyl diphosphate → 8 Diphosphate + Undecaprenyl diphosphate in the cytosol. Undecaprenyl diphosphate synthase (EC 2.5.1, 2.5.1.31, 2.5.1.), encoded by g.24411.CDS.2163.
- 2-Octaprenyl-6-methoxy-1,4-benzoquinone + S-Adenosyl-L-methionine → 2-Octaprenyl-3-methyl-6-methoxy-1,4-benzoquinone + S-Adenosyl-L-homocysteine + H+ in the cytosol. URFGTT (EC 2.1.1.163, 2.1.1.201), encoded by g.24411.CDS.3002.

Subsystem: Cell wall biosynthesis